Gut microbiome atlas model msp_1788: Tryptophan metabolism
Organism: Lachnoanaerobaculum saburreum 2 (metagenomic species pangenome msp_1788)
3 reactions.
The model file names no subsystems; reactions are grouped by the subsystem or pathway that their identifiers have in BiGG, VMH, KEGG or MetaCyc, so a group may be only a fragment of its pathway.

1. L-Tryotophan indole-lyase (deaminating) (rxn00473), EC 4.1.99.1
   H2O + L-Tryptophan → NH3 + Pyruvate + indol  (cytosol)

2. Indole-3-acetaldehyde:NAD+ oxidoreductase (rxn01937), EC 1.2.1.3
   H2O + NAD + Indoleacetaldehyde → NADH + 2 H+ + Indoleacetate  (cytosol)

3. 5-Hydroxyindoleacetaldehyde:NAD+ oxidoreductase (rxn03354), EC 1.2.1.3
   H2O + NAD + 5-Hydroxyindoleacetaldehyde → NADH + 2 H+ + 5-Hydroxyindoleacetate  (cytosol)